# Cardiolipin Biosynthesis CL(14:0/a-15:0/i-22:0/24:0) (SMP0633111)

Organism: Rattus norvegicus
Category: Metabolite Pathway / Metabolic
Propagated by homology from SMP0202706

## Description
Cardiolipin (CL) is an important component of the inner mitochondrial membrane where it constitutes about 20% of the total lipid composition. It is essential for the optimal function of numerous enzymes that are involved in mitochondrial energy metabolism (Wikipedia). Cardiolipin biosynthesis occurs mainly in the mitochondria, but there also exists an alternative synthesis route for CDP-diacylglycerol that takes place in the endoplasmic reticulum. This second route may supplement this pathway. All membrane-localized enzymes are coloured dark green in the image. First, dihydroxyacetone phosphate (or glycerone phosphate) from glycolysis is used by the cytosolic enzyme glycerol-3-phosphate dehydrogenase [NAD(+)] to synthesize sn-glycerol 3-phosphate. Second, the mitochondrial outer membrane enzyme glycerol-3-phosphate acyltransferase esterifies an acyl-group to the sn-1 position of sn-glycerol 3-phosphate to form 1-acyl-sn-glycerol 3-phosphate (lysophosphatidic acid or LPA). Third, the enzyme 1-acyl-sn-glycerol-3-phosphate acyltransferase converts LPA into phosphatidic acid (PA or 1,2-diacyl-sn-glycerol 3-phosphate) by esterifying an acyl-group to the sn-2 position of the glycerol backbone. PA is then transferred to the inner mitochondrial membrane to continue cardiolipin synthesis. Fourth, magnesium-dependent phosphatidate cytidylyltransferase catalyzes the conversion of PA into CDP-diacylglycerol. Fifth, CDP-diacylglycerol--glycerol-3-phosphate 3-phosphatidyltransferase synthesizes phosphatidylglycerophosphate (PGP). Sixth, phosphatidylglycerophosphatase and protein-tyrosine phosphatase dephosphorylates PGP to form phosphatidylglycerol (PG). Last, cardiolipin synthase catalyzes the synthesis of cardiolipin by transferring a phosphatidyl group from a second CDP-diacylglycerol to PG. It requires a divalent metal cation cofactor.

## References
PMID 15057822, PMID 22673903, PMID 15489334, PMID 15632090